Lipoic acid metabolism - Wolbachia endosymbiont of Drosophila mauritiana
KEGG pathway wdm00785
Organism: Wolbachia endosymbiont of Drosophila mauritiana (Prokaryotes > Bacteria > Alphaproteobacteria > Wolbachia)
The steps and any description are KEGG's general ones. This genome's genes are matched to them by orthology.
Class: Metabolism > Metabolism of cofactors and vitamins

[Pyruvate oxidation, pyruvate => acetyl-CoA (module M00307, complete in this genome)]
Step 1: Pyruvate + Thiamin diphosphate => 2-(alpha-Hydroxyethyl)thiamine diphosphate. Pyruvate + Thiamin diphosphate <=> 2-(alpha-Hydroxyethyl)thiamine diphosphate + CO2 (R00014, EC 1.2.4.1). Catalysed by pyruvate dehydrogenase E1 component subunit alpha: pdhA (EJB00_03670); pyruvate dehydrogenase E1 component subunit beta: EJB00_02415.
Step 2: 2-(alpha-Hydroxyethyl)thiamine diphosphate + Enzyme N6-(lipoyl)lysine <=> [Dihydrolipoyllysine-residue acetyltransferase] S-acetyldihydrolipoyllysine + Thiamin diphosphate (R03270, EC 1.2.4.1). Catalysed by pyruvate dehydrogenase E1 component subunit alpha: pdhA; pyruvate dehydrogenase E1 component subunit beta: EJB00_02415.
Step 3: [Dihydrolipoyllysine-residue acetyltransferase] S-acetyldihydrolipoyllysine => Acetyl-CoA + Enzyme N6-(dihydrolipoyl)lysine. Acetyl-CoA + Enzyme N6-(dihydrolipoyl)lysine <=> CoA + [Dihydrolipoyllysine-residue acetyltransferase] S-acetyldihydrolipoyllysine (R02569, EC 2.3.1.12). Catalysed by pyruvate dehydrogenase E2 component (dihydrolipoyllysine-residue acetyltransferase): EJB00_05840.
- Alternative to steps 1-3: Pyruvate => Acetyl-CoA. Pyruvate + CoA + NAD+ <=> Acetyl-CoA + CO2 + NADH + H+ (R00209, EC 1.2.1.104). Catalysed by pyruvate dehydrogenase E1 component subunit alpha: pdhA; pyruvate dehydrogenase E1 component subunit beta: EJB00_02415; dihydrolipoyl dehydrogenase: lpdA (EJB00_03685), lpdA (EJB00_00655); pyruvate dehydrogenase E2 component (dihydrolipoyllysine-residue acetyltransferase): EJB00_05840.
Step 4: Enzyme N6-(dihydrolipoyl)lysine <=> Enzyme N6-(lipoyl)lysine. Enzyme N6-(dihydrolipoyl)lysine + NAD+ <=> Enzyme N6-(lipoyl)lysine + NADH + H+ (R07618, EC 1.8.1.4). Catalysed by dihydrolipoyl dehydrogenase: lpdA.

[Lipoic acid biosynthesis, plants and bacteria, octanoyl-ACP => dihydrolipoyl-E2/H (module M00881, complete in this genome)]
Step 1: Octanoyl-[acp] => [Lipoyl-carrier protein E2]-N6-octanoyl-L-lysine. Octanoyl-[acp] + Lipoyl-carrier protein E2 <=> [Lipoyl-carrier protein E2]-N6-octanoyl-L-lysine + Acyl-carrier protein (R12427, EC 2.3.1.181). Catalysed by lipoyl(octanoyl) transferase: lipB (EJB00_05380).
Step 2: [Lipoyl-carrier protein E2]-N6-octanoyl-L-lysine => Enzyme N6-(dihydrolipoyl)lysine. [Lipoyl-carrier protein E2]-N6-octanoyl-L-lysine + [Fe-S] cluster scaffold protein carrying a [4Fe-4S]2+ cluster + 2 S-Adenosyl-L-methionine + 2 Reduced [2Fe-2S] ferredoxin + 8 H+ <=> Enzyme N6-(dihydrolipoyl)lysine + [Fe-S] cluster scaffold protein + 2 Hydrogen sulfide + 4 Fe2+ + 2 L-Methionine + 2 5'-Deoxyadenosine + 2 Oxidized [2Fe-2S] ferredoxin (R12423, EC 2.8.1.8). Catalysed by lipoyl synthase: lipA (EJB00_02490).
Step 3: From the substrate of step 1: Octanoyl-[acp] => [Glycine cleavage system H]-N6-octanoyl-L-lysine. Octanoyl-[acp] + Glycine cleavage system H <=> [Glycine cleavage system H]-N6-octanoyl-L-lysine + Acyl-carrier protein (R12428, EC 2.3.1.181). Catalysed by lipoyl(octanoyl) transferase: lipB.
Step 4: [Glycine cleavage system H]-N6-octanoyl-L-lysine => Dihydrolipoylprotein. [Glycine cleavage system H]-N6-octanoyl-L-lysine + [Fe-S] cluster scaffold protein carrying a [4Fe-4S]2+ cluster + 2 S-Adenosyl-L-methionine + 2 Reduced [2Fe-2S] ferredoxin + 8 H+ <=> Dihydrolipoylprotein + [Fe-S] cluster scaffold protein + 2 Hydrogen sulfide + 4 Fe2+ + 2 L-Methionine + 2 5'-Deoxyadenosine + 2 Oxidized [2Fe-2S] ferredoxin (R12424, EC 2.8.1.8). Catalysed by lipoyl synthase: lipA.

[Further reactions]
- Dihydrolipoylprotein <=> Lipoylprotein. Dihydrolipoylprotein + NAD+ <=> Lipoylprotein + NADH + H+ (R03815, EC 1.8.1.4). Catalysed by dihydrolipoyl dehydrogenase: lpdA.
- 2-Oxoglutarate + Thiamin diphosphate => 3-Carboxy-1-hydroxypropyl-ThPP. 2-Oxoglutarate + Thiamin diphosphate <=> 3-Carboxy-1-hydroxypropyl-ThPP + CO2 (R00621, EC 1.2.4.2). Catalysed by 2-oxoglutarate dehydrogenase E1 component: EJB00_04485.
- 3-Carboxy-1-hydroxypropyl-ThPP + Enzyme N6-(lipoyl)lysine <=> [Dihydrolipoyllysine-residue succinyltransferase] S-succinyldihydrolipoyllysine + Thiamin diphosphate (R03316, EC 1.2.4.2). Catalysed by 2-oxoglutarate dehydrogenase E1 component: EJB00_04485.
- [Dihydrolipoyllysine-residue succinyltransferase] S-glutaryldihydrolipoyllysine => Enzyme N6-(dihydrolipoyl)lysine + Glutaryl-CoA. Glutaryl-CoA + Enzyme N6-(dihydrolipoyl)lysine <=> CoA + [Dihydrolipoyllysine-residue succinyltransferase] S-glutaryldihydrolipoyllysine (R02571, EC 2.3.1.61). Catalysed by 2-oxoglutarate dehydrogenase E2 component (dihydrolipoamide succinyltransferase): odhB (EJB00_03365).
- [Dihydrolipoyllysine-residue succinyltransferase] S-succinyldihydrolipoyllysine => Succinyl-CoA + Enzyme N6-(dihydrolipoyl)lysine. Succinyl-CoA + Enzyme N6-(dihydrolipoyl)lysine <=> CoA + [Dihydrolipoyllysine-residue succinyltransferase] S-succinyldihydrolipoyllysine (R02570, EC 2.3.1.61). Catalysed by 2-oxoglutarate dehydrogenase E2 component (dihydrolipoamide succinyltransferase): odhB.

[Modules complete in this genome]
- Pyruvate oxidation, pyruvate => acetyl-CoA (M00307)
- Lipoic acid biosynthesis, plants and bacteria, octanoyl-ACP => dihydrolipoyl-E2/H (M00881)
